Sco-GEM (hongzhonglu/AlphaGEM): Benzoate degradation
Organism: Streptomyces coelicolor A3(2)
5 reactions and 9 genes.
The model file names no subsystems; reactions are grouped by the subsystem or pathway that their identifiers have in BiGG, VMH, KEGG or MetaCyc, so a group may be only a fragment of its pathway.

1. 3-oxoadipyl-CoA thiolase, EC 2.3.1.16
   CoA + 3-Oxoadipyl-CoA <-> Acetyl-CoA + Succinyl-CoA  (cytoplasm)
   Genes: SCO1324 or SCO6027 or pcaF [SCO6701] or pcaF [SCO6967]
   Rhea 19484; KEGG R00829; MetaNetX MNXR94967

2. 4-carboxy-4-hydroxy-2-oxoadipate aldolase;4-oxalocitramalate aldolase, EC 4.1.3.17
   2-hydroxy-4-oxobutane-1,2,4-tricarboxylate <-> Pyruvate + Oxaloacetate  (cytoplasm)
   Genes: SCO5940
   Rhea 28935; KEGG R00350; MetaNetX MNXR106486

3. 4-carboxymuconolactone decarboxylase, EC 4.1.1.44
   4-Carboxymuconolactone + H+ -> 5-Oxo-4,5-dihydrofuran-2-acetate + CO2  (cytoplasm)
   Genes: SCO6339 or pcaL [SCO6697] or SCO3871
   KEGG R03470; MetaNetX MNXR94999

4. cyclohexane-1-carbonyl-CoA dehydrogenase;cyclohexanecarboxyl-CoA dehydrogenase, EC 1.3.8.11
   cyclohexane-1-carbonyl-CoA + H+ + ETF-Oxidized <-> cyclohex-1-ene-1-carbonyl-CoA + ETF-Reduced  (cytoplasm)
   Genes: SCO6938
   KEGG R05619; MetaNetX MNXR109717, MNXR116210

5. cyclohex-1-ene-1-carbonyl-CoA dehydrogenase, EC 1.3.8.10
   H+ + cyclohex-1-ene-1-carbonyl-CoA + ETF-Oxidized <-> cyclohex-1,5-diene-1-carbonyl-CoA + ETF-Reduced  (cytoplasm)
   Genes: fadE [SCO3051]
   KEGG R09252; MetaNetX MNXR116208, MNXR112687